One subsystem of lane121s003977_shovill (franciscozorrilla/soil_auxo), a genome-scale metabolic model of an organism or community that the file does not name: 15 reactions and 29 genes.
The model file names no subsystems; reactions are grouped by the subsystem or pathway that their identifiers have in BiGG, VMH, KEGG or MetaCyc, so a group may be only a fragment of its pathway.

reaction | equation | compartment | EC | gene rule | PMID
Enolase | D-Glycerate 2-phosphate <-> H2O + Phosphoenolpyruvate | cytosol | 4.2.1.11 | contig00006_138 | -
Pyruvate kinase | ADP + H+ + Phosphoenolpyruvate -> ATP + Pyruvate | cytosol | 2.7.1.40 | contig00001_87 or contig00005_8 or contig00006_55 | -
L-lactate dehydrogenase | L-Lactate + Nicotinamide adenine dinucleotide <-> H+ + Nicotinamide adenine dinucleotide - reduced + Pyruvate | cytosol | 1.1.1.27 | contig00012_85 | -
Pyruvate dehydrogenase | Coenzyme A + Nicotinamide adenine dinucleotide + Pyruvate -> Acetyl-CoA + CO2 + Nicotinamide adenine dinucleotide - reduced | cytosol | 1.2.1.51, 1.2.4.1, 1.8.1.4, 2.3.1.12 | contig00021_31 or (contig00039_10 and contig00039_7 and contig00039_8 and contig00039_9) | -
Phosphoenolpyruvate synthase | ATP + H2O + Pyruvate -> AMP + 2 H+ + Phosphoenolpyruvate + Phosphate | cytosol | 2.7.9.2 | contig00065_5 or contig00072_6 | -
Glycine-cleavage complex | Dihydrolipolprotein H2S2X + Nicotinamide adenine dinucleotide -> H+ + Lipoylprotein S2X + Nicotinamide adenine dinucleotide - reduced | cytosol | 1.8.1.4 | contig00021_31 or (contig00070_4 and contig00070_5) | -
Glucose-1-phosphate adenylyltransferase | ATP + D-Glucose 1-phosphate + H+ -> ADPglucose + Diphosphate | cytosol | 2.7.7.27 | contig00001_295 or contig00001_296 or contig00012_42 | -
Hexokinase (D-glucose:ATP) | ATP + D-Glucose -> ADP + D-Glucose 6-phosphate + H+ | cytosol | 2.7.1.1, 2.7.1.2 | contig00006_151 or contig00006_2 | -
Glucose-6-phosphate isomerase | D-Glucose 6-phosphate <-> D-Fructose 6-phosphate | cytosol | 5.3.1.9 | contig00015_46 | -
Phosphofructokinase | ATP + D-Fructose 6-phosphate -> ADP + D-Fructose 1,6-bisphosphate + H+ | cytosol | 2.7.1.11 | contig00007_16 | -
Fructose-bisphosphate aldolase | D-Fructose 1,6-bisphosphate <-> Dihydroxyacetone phosphate + Glyceraldehyde 3-phosphate | cytosol | 4.1.2.13 | contig00022_10 | -
Triose-phosphate isomerase | Dihydroxyacetone phosphate <-> Glyceraldehyde 3-phosphate | cytosol | 5.3.1.1 | contig00006_140 | -
Fructose-bisphosphatase | D-Fructose 1,6-bisphosphate + H2O -> D-Fructose 6-phosphate + Phosphate | cytosol | 3.1.3.11 | contig00059_20 | -
Phosphoglycerate mutase | D-Glycerate 2-phosphate <-> 3-Phospho-D-glycerate | cytosol | 5.4.2.1, 5.4.2.11, 5.4.2.12 | contig00006_139 or contig00008_65 or contig00010_103 or contig00068_5 | -
Phosphoglycerate kinase | 3-Phospho-D-glycerate + ATP <-> 3-Phospho-D-glyceroyl phosphate + ADP | cytosol | 2.7.2.3 | contig00006_141 | -

Subsystem: Glycolysis / Gluconeogenesis